One subsystem of Model Exported from COBRA Toolbox (emilpaulitz/PCM), a genome-scale metabolic model of an organism or community that the file does not name: 7 reactions and 26 genes.

reaction | equation | compartment | EC | gene rule | PMID
2-phospho-D-glycerate hydro-lyase (phosphoenolpyruvate-forming) | 2-Phosphoglycerate <=> H2O, water + Phosphoenolpyruvate | chloroplast | 4.2.1.11 | HHK36_007028 or lcl_JABCRI010000004.1_prot_KAF8407890.1_1103 | -
RuBisCO | H2O, water + CO2, carbon dioxide + Ribulose 1,5-bisphosphate => 2 H+, proton + 2 3-Phosphoglycerate + rubisco carboxylation/oxygenation constraint | chloroplast | 4.1.1.39 | ((lcl_JABCRI010000021.1_prot_KAF8380768.1_901 or rbcL_ribulose) and At1g67090) or ((lcl_JABCRI010000021.1_prot_KAF8380768.1_901 or rbcL_ribulose) and At5g38410) or ((lcl_JABCRI010000021.1_prot_KAF8380768.1_901 or rbcL_ribulose) and At5g38420) or ((lcl_JABCRI010000021.1_prot_KAF8380768.1_901 or rbcL_ribulose) and At5g38430) | -
D-Fructose 6-phosphate:D-glyceraldehyde-3-phosphate glycolaldehyde transferase | D-Fructose 6-phosphate + Glyceraldehyde 3-phosphate <=> 2 H+, proton + Xylulose 5-phosphate + Erythrose 4-phosphate | chloroplast | 2.2.1.1 | HHK36_001003 or HHK36_028729 or lcl_JABCRI010000001.1_prot_KAF8413029.1_982 or lcl_JABCRI010000021.1_prot_KAF8380447.1_580 or lcl_JABCRI010000022.1_prot_KAF8379296.1_369 | -
sedoheptulose-7-phosphate:D-glyceraldehyde-3-phosphate glyceronetransferase | 2 H+, proton + Glyceraldehyde 3-phosphate + Sedoheptulose 7-phosphate <=> D-Fructose 6-phosphate + Erythrose 4-phosphate | chloroplast | 2.2.1.2 | HHK36_007670 or HHK36_015960 | -
Pyr kinase | Adenosine 5-diphosphate + Phosphoenolpyruvate + H+, proton => Adenosine 5-triphosphate + Pyruvate | chloroplast | 2.7.1.40 | (At1g32440 and At3g22960) or (At3g22960 and lcl_JABCRI010000022.1_prot_KAF8379116.1_189) | -
Ru5P kinase | Adenosine 5-triphosphate + Ribulose 5-phosphate => Adenosine 5-diphosphate + H+, proton + Ribulose 1,5-bisphosphate | chloroplast | 2.7.1.19 | HHK36_000869 or HHK36_024178 or HHK36_028246 or lcl_JABCRI010000001.1_prot_KAF8412897.1_850 or lcl_JABCRI010000021.1_prot_KAF8380756.1_889 | -
D-Ribulose-5-phosphate 3-epimerase | Ribulose 5-phosphate <=> Xylulose 5-phosphate | chloroplast | 5.1.3.1 | HHK36_024680 or HHK36_030061 or lcl_JABCRI010000023.1_prot_KAF8378712.1_728 | -

Subsystem: MetaCyc:Rubisco shunt